Pyrimidine metabolism in an organism or community that the file does not name
Subsystem of MEint4252 (celawson87/reverseEcology), a genome-scale metabolic model of an organism or community that the file does not name. It holds 24 reactions and 22 genes.
The model file names no subsystems; reactions are grouped by the subsystem or pathway that their identifiers have in BiGG, VMH, KEGG or MetaCyc, so a group may be only a fragment of its pathway.

- dUDP + ATP <-> ADP + dUTP in the cytosol. ATP:nucleoside-diphosphate phosphatransferase (EC 2.7.4.6), encoded by MEint4252_CDS_1743.
- H2O + dUTP -> PPi + dUMP in the cytosol. dUTP nucleotidohydrolase (EC 3.6.1.19, 3.6.1.23), encoded by MEint4252_CDS_1579.
- Deoxyuridine + ATP <-> ADP + dUMP in the cytosol. ATP:deoxyuridine 5'-phosphotransferase (EC 2.7.1.21), encoded by MEint4252_CDS_1159.
- UDP + ATP <-> ADP + UTP in the cytosol. ATP:nucleoside-diphosphate phosphatransferase (EC 2.7.4.6), encoded by MEint4252_CDS_1743.
- CDP + ATP <-> ADP + CTP in the cytosol. ATP:nucleoside-diphosphate phosphatransferase (EC 2.7.4.6), encoded by MEint4252_CDS_1743.
- H+ + H2O + CTP -> NH3 + UTP in the cytosol. CTP aminohydrolase (EC 3.5.4.13), encoded by MEint4252_CDS_2001.
- Thymidine + ATP <-> dTMP + ADP in the cytosol. ATP:thymidine 5'-phosphotransferase (EC 2.7.1.21), encoded by MEint4252_CDS_1159.
- dTMP + ATP <-> ADP + dTDP in the cytosol. ATP:dTMP phosphotransferase (EC 2.7.4.12, 2.7.4.13, 2.7.4.9), encoded by MEint4252_CDS_1339.
- dTDP + ATP <-> ADP + TTP in the cytosol. ATP:nucleoside-diphosphate phosphatransferase (EC 2.7.4.6), encoded by MEint4252_CDS_1743.
- dCDP + ATP <-> ADP + dCTP in the cytosol. ATP:nucleoside-diphosphate phosphatransferase (EC 2.7.4.6), encoded by MEint4252_CDS_1743.
- H+ + H2O + dCTP -> NH3 + dUTP in the cytosol. dCTP aminohydrolase (EC 3.5.4.13), encoded by MEint4252_CDS_2001.
- Cytidine + H+ + H2O -> NH3 + Uridine in the cytosol. Cytidine aminohydrolase (EC 3.5.4.5), encoded by MEint4252_CDS_1958.
- O2 + S-Dihydroorotate -> H2O2 + Orotate in the cytosol. (S)-Dihydroorotate:oxygen oxidoreductase (EC 1.3.3.1, 1.3.98.1), encoded by MEint4252_CDS_1794 and MEint4252_CDS_1793.
- Orotate + PRPP -> PPi + Orotidylic acid in the cytosol. Orotidine-5'-phosphate:pyrophosphate phosphoribosyltransferase (EC 2.4.2.10), encoded by MEint4252_CDS_2107.
- H+ + Orotidylic acid -> CO2 + UMP in the cytosol. Orotidine-5'-phosphate carboxy-lyase (EC 4.1.1.23), encoded by MEint4252_CDS_1792.
- H2O + S-Dihydroorotate <-> N-Carbamoyl-L-aspartate + H+ in the cytosol. (S)-Dihydroorotate amidohydrolase (EC 3.5.2.3), encoded by MEint4252_CDS_1669.
- H+ + H2O + Deoxycytidine -> NH3 + Deoxyuridine in the cytosol. Deoxycytidine aminohydrolase (EC 3.5.4.14, 3.5.4.5), encoded by MEint4252_CDS_1958.
- H+ + Phosphate + Deoxyuridine <-> deoxyribose-1-phosphate + Uracil in the cytosol. deoxyuridine:orthophosphate 2-deoxy-D-ribosyltransferase (EC 2.4.2.1, 2.4.2.23, 2.4.2.3), encoded by MEint4252_CDS_1962.
- Uracil + PRPP -> PPi + UMP in the cytosol. UMP:pyrophosphate phosphoribosyltransferase (EC 2.4.2.9), encoded by (MEint4252_CDS_2262 or MEint4252_CDS_1667) and MEint4252_CDS_1667.
- Uracil + ribose-5-phosphate -> Pseudouridine 5'-phosphate + H2O in the cytosol. Uracil hydro-lyase (adding D-ribose 5-phosphate) (EC 3.2.-.-, 4.2.1.70), encoded by (unknown gene and MEint4252_CDS_1233) or unknown genes and MEint4252_CDS_2082 and unknown genes.
- Thymidine + H+ + Phosphate <-> deoxyribose-1-phosphate + Thymine in the cytosol. Thymidine:orthophosphate deoxyribosyltransferase (EC 2.4.2.2, 2.4.2.4), encoded by MEint4252_CDS_1959.
- H2O + 2 ATP + L-Glutamine + H2CO3 -> Phosphate + Carbamoylphosphate + 2 ADP + H+ + L-Glutamate in the cytosol. Carbon-dioxide:L-glutamine amido-ligase (ADP-forming, (EC 6.3.5.5), encoded by MEint4252_CDS_1670 and (MEint4252_CDS_1795 or MEint4252_CDS_1671).
- Carbamoylphosphate + L-Aspartate -> 2 H+ + Phosphate + N-Carbamoyl-L-aspartate in the cytosol. Carbamoyl-phosphate:L-aspartate carbamoyltransferase (EC 2.1.3.2), encoded by MEint4252_CDS_1668.
- NADPH + trdox + H+ <-> trdrd + NADP in the cytosol. TRDR (EC 1.6.4.5, 1.8.1.9), encoded by MEint4252_CDS_2187.

Genes: MEint4252_CDS_1743, MEint4252_CDS_1668, MEint4252_CDS_1159, MEint4252_CDS_1792, MEint4252_CDS_1579, MEint4252_CDS_1958, MEint4252_CDS_2262, MEint4252_CDS_1667, MEint4252_CDS_1233, MEint4252_CDS_2082, MEint4252_CDS_1794, MEint4252_CDS_1793, MEint4252_CDS_1339, MEint4252_CDS_1669, MEint4252_CDS_1959, MEint4252_CDS_2001, MEint4252_CDS_1670, MEint4252_CDS_1795, MEint4252_CDS_1671, MEint4252_CDS_2187, MEint4252_CDS_2107, MEint4252_CDS_1962